KBase model GCF_000009845.1: Valine, leucine and isoleucine degradation
Organism: Onion yellows phytoplasma OY-M
7 reactions.
The model file names no subsystems; reactions are grouped by the subsystem or pathway that their identifiers have in BiGG, VMH, KEGG or MetaCyc, so a group may be only a fragment of its pathway.

- NADH + NH3 + H+ + 4MOP => H2O + NAD + L-Leucine in the cytosol. L-leucine:NAD+ oxidoreductase(deaminating) (EC 1.4.1.9), no gene assigned. KEGG R01088.
- NADH + NH3 + H+ + 3-Methyl-2-oxobutanoate => H2O + NAD + L-Valine in the cytosol. L-Valine:NAD+ oxidoreductase(deaminating) (EC 1.4.1.-, 1.4.1.23, 1.4.1.9), no gene assigned. KEGG R01434.
- HMG-CoA => H2O + 3-Methylglutaconyl-CoA in the cytosol. (S)-3-Hydroxy-3-methylglutaryl-CoA hydro-lyase (trans-3-methylglutaconyl-CoA-forming) (EC 4.2.1.18), no gene assigned. KEGG R02085.
- ADP + Phosphate + H+ + 3-Methylglutaconyl-CoA => ATP + H2CO3 + Dimethylacryloyl-CoA in the cytosol. 3-Methylcrotonoyl-CoA:carbon-dioxide ligase (ADP-forming) (EC 6.4.1.4), no gene assigned. KEGG R04138.
- Acetyl-CoA + Propionyl-CoA => CoA + 2-Methylacetoacetyl-CoA in the cytosol. acetyl-CoA:propanoyl-CoA 2-C-acetyltransferase (EC 2.3.1.16, 2.3.1.9), no gene assigned. KEGG R00927.
- NADH + H+ + 2-Methylacetoacetyl-CoA => NAD + 2-methyl-3-hydroxy-butyryl-CoA in the cytosol. (2S,3S)-3-hydroxy-2-methylbutanoyl-CoA:NAD+ oxidoreductase (EC 1.1.1.178, 1.1.1.35), no gene assigned. KEGG R04203.
- 2-methyl-3-hydroxy-butyryl-CoA => H2O + Tiglyl-CoA in the cytosol. (2S,3S)-3-Hydroxy-2-methylbutanoyl-CoA hydro-liase (EC 4.2.1.17), no gene assigned. KEGG R04204.